Pathway: Aminoacyl-tRNA biosynthesis - Bifidobacterium breve DSM 20213 = JCM 1192
KEGG pathway bbrd00970
Organism: Bifidobacterium breve DSM 20213 = JCM 1192 (Prokaryotes > Bacteria > Actinomycetota > Bifidobacterium)
Projected from a reference pathway through KEGG orthologs, so not all of it need apply to this organism.
Class: Genetic Information Processing > Translation

Reactions:
- L-Tyrosine => L-Tyrosyl-tRNA(Tyr). ATP + L-Tyrosine + tRNA(Tyr) <=> AMP + Diphosphate + L-Tyrosyl-tRNA(Tyr) (R02918, EC 6.1.1.1). Catalysed by tyrosyl-tRNA synthetase: BBBR_0649.
- L-Alanine => L-Alanyl-tRNA. ATP + L-Alanine + tRNA(Ala) <=> AMP + Diphosphate + L-Alanyl-tRNA (R03038, EC 6.1.1.7). Catalysed by alanyl-tRNA synthetase: BBBR_0859.
- L-Arginine => L-Arginyl-tRNA(Arg). ATP + L-Arginine + tRNA(Arg) <=> AMP + Diphosphate + L-Arginyl-tRNA(Arg) (R03646, EC 6.1.1.19). Catalysed by arginyl-tRNA synthetase: BBBR_1757.
- L-Asparaginyl-tRNA(Asn) => L-Aspartyl-tRNA(Asn). L-Asparaginyl-tRNA(Asn) + L-Glutamate + Orthophosphate + ADP <=> L-Aspartyl-tRNA(Asn) + L-Glutamine + ATP + H2O (R04212, EC 6.3.5.6). Catalysed by aspartyl-tRNA(Asn)/glutamyl-tRNA(Gln) amidotransferase subunit A: BBBR_0235; aspartyl-tRNA(Asn)/glutamyl-tRNA(Gln) amidotransferase subunit B: BBBR_0236; aspartyl-tRNA(Asn)/glutamyl-tRNA(Gln) amidotransferase subunit C: BBBR_0234.
- L-Cysteine => L-Cysteinyl-tRNA(Cys). ATP + L-Cysteine + tRNA(Cys) <=> AMP + Diphosphate + L-Cysteinyl-tRNA(Cys) (R03650, EC 6.1.1.16). Catalysed by cysteinyl-tRNA synthetase: BBBR_0324.
- Glutaminyl-tRNA => L-Glutamyl-tRNA(Gln). Glutaminyl-tRNA + L-Glutamate + Orthophosphate + ADP <=> L-Glutamyl-tRNA(Gln) + L-Glutamine + ATP + H2O (R03905, EC 6.3.5.7). Catalysed by aspartyl-tRNA(Asn)/glutamyl-tRNA(Gln) amidotransferase subunit A: BBBR_0235; aspartyl-tRNA(Asn)/glutamyl-tRNA(Gln) amidotransferase subunit B: BBBR_0236; aspartyl-tRNA(Asn)/glutamyl-tRNA(Gln) amidotransferase subunit C: BBBR_0234.
- Glycine => Glycyl-tRNA(Gly). ATP + Glycine + tRNA(Gly) <=> AMP + Diphosphate + Glycyl-tRNA(Gly) (R03654, EC 6.1.1.14). Catalysed by glycyl-tRNA synthetase: BBBR_1366.
- L-Histidine => L-Histidyl-tRNA(His). ATP + L-Histidine + tRNA(His) <=> AMP + Diphosphate + L-Histidyl-tRNA(His) (R03655, EC 6.1.1.21). Catalysed by histidyl-tRNA synthetase: BBBR_1405.
- L-Isoleucine => L-Isoleucyl-tRNA(Ile). ATP + L-Isoleucine + tRNA(Ile) <=> AMP + Diphosphate + L-Isoleucyl-tRNA(Ile) (R03656, EC 6.1.1.5). Catalysed by isoleucyl-tRNA synthetase: BBBR_1465.
- L-Leucine => L-Leucyl-tRNA. ATP + L-Leucine + tRNA(Leu) <=> AMP + Diphosphate + L-Leucyl-tRNA (R03657, EC 6.1.1.4). Catalysed by leucyl-tRNA synthetase: BBBR_1085.
- L-Lysine => L-Lysyl-tRNA. ATP + L-Lysine + tRNA(Lys) <=> AMP + Diphosphate + L-Lysyl-tRNA (R03658, EC 6.1.1.6). Catalysed by lysyl-tRNA synthetase, class II: BBBR_1575.
- L-Methionine => L-Methionyl-tRNA. ATP + L-Methionine + tRNA(Met) <=> AMP + Diphosphate + L-Methionyl-tRNA (R03659, EC 6.1.1.10). Catalysed by methionyl-tRNA synthetase: BBBR_1836.
- L-Methionyl-tRNA + 10-Formyltetrahydrofolate <=> Tetrahydrofolate + N-Formylmethionyl-tRNA (R03940, EC 2.1.2.9). Catalysed by methionyl-tRNA formyltransferase: BBBR_1452.
- L-Phenylalanine => L-Phenylalanyl-tRNA(Phe). ATP + L-Phenylalanine + tRNA(Phe) <=> AMP + Diphosphate + L-Phenylalanyl-tRNA(Phe) (R03660, EC 6.1.1.20). Catalysed by phenylalanyl-tRNA synthetase alpha chain: BBBR_0627; phenylalanyl-tRNA synthetase beta chain: BBBR_0628.
- L-Proline => L-Prolyl-tRNA(Pro). ATP + L-Proline + tRNA(Pro) <=> AMP + Diphosphate + L-Prolyl-tRNA(Pro) (R03661, EC 6.1.1.15). Catalysed by prolyl-tRNA synthetase: BBBR_1504.
- L-Serine => L-Seryl-tRNA(Ser). ATP + L-Serine + tRNA(Ser) <=> AMP + Diphosphate + L-Seryl-tRNA(Ser) (R03662, EC 6.1.1.11). Catalysed by seryl-tRNA synthetase: BBBR_1590.
- L-Threonine => L-Threonyl-tRNA(Thr). ATP + L-Threonine + tRNA(Thr) <=> AMP + Diphosphate + L-Threonyl-tRNA(Thr) (R03663, EC 6.1.1.3). Catalysed by threonyl-tRNA synthetase: BBBR_0959.
- L-Tryptophan => L-Tryptophanyl-tRNA(Trp). ATP + L-Tryptophan + tRNA(Trp) <=> AMP + Diphosphate + L-Tryptophanyl-tRNA(Trp) (R03664, EC 6.1.1.2). Catalysed by tryptophanyl-tRNA synthetase: BBBR_0039.
- L-Valine => L-Valyl-tRNA(Val). ATP + L-Valine + tRNA(Val) <=> AMP + Diphosphate + L-Valyl-tRNA(Val) (R03665, EC 6.1.1.9). Catalysed by valyl-tRNA synthetase: BBBR_0250.
- L-Aspartate => L-Aspartyl-tRNA(Asp). tRNA(Asp) + L-Aspartate + ATP <=> L-Aspartyl-tRNA(Asp) + Diphosphate + AMP (R05577, EC 6.1.1.12). Catalysed by aspartyl-tRNA synthetase: BBBR_1404.
- L-Glutamate => L-Glutamyl-tRNA(Glu). tRNA(Glu) + L-Glutamate + ATP <=> L-Glutamyl-tRNA(Glu) + Diphosphate + AMP (R05578, EC 6.1.1.17). Catalysed by glutamyl-tRNA synthetase: BBBR_0172.
- L-Serine => L-Seryl-tRNA(Sec). ATP + L-Serine + tRNA(Sec) <=> AMP + Diphosphate + L-Seryl-tRNA(Sec) (R08218, EC 6.1.1.11). Catalysed by seryl-tRNA synthetase: BBBR_1590.

Other genes on the map:
- BBBR_tRNA52: tRNA-Ala [K14218]
- BBBR_tRNA22: tRNA-Ala [K14218]
- BBBR_tRNA01: tRNA-Ala [K14218]
- BBBR_tRNA23: tRNA-Ala [K14218]
- BBBR_tRNA11: tRNA-Arg [K14219]
- BBBR_tRNA25: tRNA-Arg [K14219]
- BBBR_tRNA15: tRNA-Arg [K14219]
- BBBR_tRNA35: tRNA-Arg [K14219]
- BBBR_tRNA24: tRNA-Arg [K14219]
- BBBR_tRNA34: tRNA-Asn [K14220]
- BBBR_tRNA33: tRNA-Asn [K14220]
- BBBR_tRNA39: tRNA-Asp [K14221]
- BBBR_tRNA37: tRNA-Asp [K14221]
- BBBR_tRNA28: tRNA-Cys [K14222]
- BBBR_tRNA06: tRNA-Gln [K14223]
- BBBR_tRNA21: tRNA-Gln [K14223]
- BBBR_tRNA05: tRNA-Glu [K14224]
- BBBR_tRNA40: tRNA-Glu [K14224]
- BBBR_tRNA50: tRNA-Gly [K14225]
- BBBR_tRNA31: tRNA-Gly [K14225]
- BBBR_tRNA04: tRNA-Gly [K14225]
- BBBR_tRNA12: tRNA-Gly [K14225]
- BBBR_tRNA27: tRNA-Gly [K14225]
- BBBR_tRNA16: tRNA-His [K14226]
- BBBR_tRNA02: tRNA-Ile [K14227]
- BBBR_tRNA03: tRNA-Leu [K14228]
- BBBR_tRNA18: tRNA-Leu [K14228]
- BBBR_tRNA19: tRNA-Leu [K14228]
- BBBR_tRNA26: tRNA-Leu [K14228]
- BBBR_tRNA13: tRNA-Leu [K14228]
- BBBR_tRNA08: tRNA-Lys [K14229]
- BBBR_tRNA09: tRNA-Lys [K14229]
- BBBR_tRNA36: tRNA-Met [K14230]
- BBBR_tRNA10: tRNA-Met [K14230]
- BBBR_tRNA45: tRNA-Met [K14230]
- BBBR_tRNA38: tRNA-Phe [K14231]
- BBBR_tRNA41: tRNA-Pro [K14232]
- BBBR_tRNA20: tRNA-Pro [K14232]
- BBBR_tRNA32: tRNA-Pro [K14232]
- BBBR_tRNA42: tRNA-Ser [K14233]
- BBBR_tRNA43: tRNA-Ser [K14233]
- BBBR_tRNA44: tRNA-Ser [K14233]
- BBBR_tRNA07: tRNA-Ser [K14233]
- BBBR_tRNA53: tRNA-Thr [K14234]
- BBBR_tRNA14: tRNA-Thr [K14234]
- BBBR_tRNA46: tRNA-Thr [K14234]
- BBBR_tRNA51: tRNA-Trp [K14235]
- BBBR_tRNA47: tRNA-Tyr [K14236]
- BBBR_tRNA30: tRNA-Val [K14237]
- BBBR_tRNA48: tRNA-Val [K14237]
- BBBR_tRNA17: tRNA-Val [K14237]
- BBBR_tRNA29: tRNA-Val [K14237]
- BBBR_tRNA49: tRNA-Val [K14237]
